Model Exported from COBRA Toolbox (duartetorreserick/Genome-scale_metabolic_reconstruction): Lysine degradation
Organism: an organism or community that the file does not name
3 reactions and 1 gene.
The model file names no subsystems; reactions are grouped by the subsystem or pathway that their identifiers have in BiGG, VMH, KEGG or MetaCyc, so a group may be only a fragment of its pathway.

1. 1.5.1.8-RXN
   H+ + NADPH + 2-oxoglutarate + L-lysine → H2O + L-saccharopine + NADP+  (cytosol)
   Genes: G_PHVUL.003G126300

2. 1.5.1.9-RXN
   H2O + L-saccharopine + NAD+ → H+ + (S)-2-amino-6-oxohexanoate + L-glutamate + NADH  (cytosol)
   Genes: G_PHVUL.003G126300

3. L-2-Aminoadipate-6-semialdehyde:NAD+ 6-oxidoreductase, EC 1.2.1.31
   H2O + (S)-2-amino-6-oxohexanoate + NAD+ → 2 H+ + NADH + L-2-aminoadipate  (cytosol)